A KEGG organism pathway
Organism: Arthrobacter sp. YN (Prokaryotes > Bacteria > Actinomycetota > Arthrobacter)
Genes are placed on KEGG's reference pathway by orthology. The organism may not use every step.
Only part of this genome's gene assignments is listed here.

Reaction sequence 1
1) L-Glutamyl-tRNA(Glu) => (S)-4-Amino-5-oxopentanoate. L-Glutamyl-tRNA(Glu) + NADPH + H+ <=> (S)-4-Amino-5-oxopentanoate + tRNA(Glu) + NADP+ (R04109, EC 1.2.1.70). Catalysed by glutamyl-tRNA reductase: CGK93_15900.
2) (S)-4-Amino-5-oxopentanoate => 5-Aminolevulinate. 5-Aminolevulinate <=> (S)-4-Amino-5-oxopentanoate (R02272, EC 5.4.3.8). Catalysed by glutamate-1-semialdehyde 2,1-aminomutase: hemL (CGK93_15855).
3) 5-Aminolevulinate => Porphobilinogen. 2 5-Aminolevulinate <=> Porphobilinogen + 2 H2O (R00036, EC 4.2.1.24). Catalysed by porphobilinogen synthase: CGK93_15865.
4) Porphobilinogen => Hydroxymethylbilane. 4 Porphobilinogen + H2O <=> Hydroxymethylbilane + 4 Ammonia (R00084, EC 2.5.1.61). Catalysed by hydroxymethylbilane synthase: CGK93_15875.
5) Hydroxymethylbilane => Uroporphyrinogen III. Hydroxymethylbilane <=> Uroporphyrinogen III + H2O (R03165, EC 4.2.1.75). Catalysed by uroporphyrinogen-III synthase: CGK93_07250, CGK93_15870.
6) Uroporphyrinogen III => Precorrin 2. 2 S-Adenosyl-L-methionine + Uroporphyrinogen III <=> 2 S-Adenosyl-L-homocysteine + Precorrin 2 (R03194, EC 2.1.1.107). Catalysed by uroporphyrin-III C-methyltransferase / precorrin-2 dehydrogenase / sirohydrochlorin ferrochelatase: cobA (CGK93_17480); uroporphyrin-III C-methyltransferase: cobA (CGK93_07255).
7) Precorrin 2 => Sirohydrochlorin. Precorrin 2 + NAD+ <=> Sirohydrochlorin + NADH + H+ (R03947, EC 1.3.1.76). Catalysed by uroporphyrin-III C-methyltransferase / precorrin-2 dehydrogenase / sirohydrochlorin ferrochelatase: cobA.
8) Sirohydrochlorin => Siroheme. Siroheme + 2 H+ <=> Fe2+ + Sirohydrochlorin (R02864, EC 4.99.1.4). Catalysed by uroporphyrin-III C-methyltransferase / precorrin-2 dehydrogenase / sirohydrochlorin ferrochelatase: cobA.

Reaction sequence 2 (genes listed for only part of it)
1) L-Glutamate => L-Glutamyl-tRNA(Glu). tRNA(Glu) + L-Glutamate + ATP <=> L-Glutamyl-tRNA(Glu) + Diphosphate + AMP (R05578, EC 6.1.1.17). Catalysed by glutamyl-tRNA synthetase: CGK93_21225.
2) L-Glutamyl-tRNA(Glu) => (S)-4-Amino-5-oxopentanoate. Reaction R04109 (CGK93_15900), as in step 1 of reaction sequence 1.
3) (S)-4-Amino-5-oxopentanoate => 5-Aminolevulinate. Reaction R02272 (hemL), as in step 2 of reaction sequence 1.
4) 5-Aminolevulinate => Porphobilinogen. Reaction R00036 (CGK93_15865), as in step 3 of reaction sequence 1.
5) Porphobilinogen => Hydroxymethylbilane. Reaction R00084 (CGK93_15875), as in step 4 of reaction sequence 1.
6) Hydroxymethylbilane => Uroporphyrinogen III. Reaction R03165 (CGK93_07250, CGK93_15870), as in step 5 of reaction sequence 1.
7) Uroporphyrinogen III => Coproporphyrinogen III. Uroporphyrinogen III <=> Coproporphyrinogen III + 4 CO2 (R03197, EC 4.1.1.37). Catalysed by uroporphyrinogen decarboxylase: CGK93_15895.
8) Coproporphyrinogen III => Protoporphyrinogen IX. Reaction R03220 or R06895.
9) Protoporphyrinogen IX => Protoporphyrin. Protoporphyrinogen IX + 3 Oxygen <=> Protoporphyrin + 3 Hydrogen peroxide (R03222, EC 1.3.3.4). Catalysed by protoporphyrinogen/coproporphyrinogen III oxidase: hemG (CGK93_15890).
10) Protoporphyrin => Heme. Protoporphyrin + Fe2+ <=> Heme + 2 H+ (R00310, EC 4.98.1.1). Catalysed by protoporphyrin/coproporphyrin ferrochelatase: CGK93_15880.

Reaction sequence 3 (genes listed for only part of it)
1) L-Glutamyl-tRNA(Glu) => (S)-4-Amino-5-oxopentanoate. Reaction R04109 (CGK93_15900), as in step 1 of reaction sequence 1.
2) (S)-4-Amino-5-oxopentanoate => 5-Aminolevulinate. Reaction R02272 (hemL), as in step 2 of reaction sequence 1.
3) 5-Aminolevulinate => Porphobilinogen. Reaction R00036 (CGK93_15865), as in step 3 of reaction sequence 1.
4) Porphobilinogen => Hydroxymethylbilane. Reaction R00084 (CGK93_15875), as in step 4 of reaction sequence 1.
5) Hydroxymethylbilane => Uroporphyrinogen III. Reaction R03165 (CGK93_07250, CGK93_15870), as in step 5 of reaction sequence 1.
6) Uroporphyrinogen III => Coproporphyrinogen III. Reaction R03197 (CGK93_15895), as in step 7 of reaction sequence 2.
7) Coproporphyrinogen III => Coproporphyrin III. Coproporphyrinogen III + 3 Oxygen <=> Coproporphyrin III + 3 Hydrogen peroxide (R04178, EC 1.3.3.15). Catalysed by protoporphyrinogen/coproporphyrinogen III oxidase: hemG.
8) Coproporphyrin III => Fe-coproporphyrin III. Fe-coproporphyrin III + 2 H+ <=> Coproporphyrin III + Fe2+ (R11329, EC 4.99.1.9). Catalysed by protoporphyrin/coproporphyrin ferrochelatase: CGK93_15880.
9) Fe-coproporphyrin III => Heme. Reaction R11522.

Further reactions
- Uroporphyrinogen I => Coproporphyrinogen I. Uroporphyrinogen I <=> Coproporphyrinogen I + 4 CO2 (R04972, EC 4.1.1.37). Catalysed by uroporphyrinogen decarboxylase: CGK93_15895.
- Fe2+ => Fe3+. Oxygen + 4 Fe2+ + 4 H+ <=> 4 Fe3+ + 2 H2O (R00078, EC 1.16.3.1). Catalysed by bacterioferritin B: CGK93_16290.
- Bilirubin beta-diglucuronide => D-Urobilinogen. Bilirubin beta-diglucuronide + 2 H2O + 3 Reduced acceptor <=> D-Urobilinogen + 2 D-Glucuronate + 3 Acceptor (R04979, EC 3.2.1.31). Catalysed by beta-glucuronidase: CGK93_10385.
- Heme => Heme O. Heme + H2O + trans,trans-Farnesyl diphosphate <=> Heme O + Diphosphate (R07411, EC 2.5.1.141). Catalysed by heme o synthase: CGK93_12235.
- Heme O => Heme A. Heme O + H2O + 2 Acceptor <=> Heme A + 2 Reduced acceptor (R07412, EC 1.17.99.9). Catalysed by heme a synthase: CGK93_12265.

The pathway described above: Porphyrin metabolism - Arthrobacter sp. YN
KEGG pathway arn00860
Class: Metabolism > Metabolism of cofactors and vitamins

Modules complete in this genome
- Siroheme biosynthesis, glutamyl-tRNA => siroheme (M00846)
